One subsystem of TBepi3475 (celawson87/reverseEcology), a genome-scale metabolic model of an organism or community that the file does not name: 11 reactions and 12 genes.
The model file names no subsystems; reactions are grouped by the subsystem or pathway that their identifiers have in BiGG, VMH, KEGG or MetaCyc, so a group may be only a fragment of its pathway.

- H2O + L-histidinol-phosphate -> Phosphate + H+ + L-Histidinol in the cytosol. L-Histidinol-phosphate phosphohydrolase (EC 3.1.3.15), encoded by TBepi3475_CDS_1719.
- NAD + L-Histidinol <-> NADH + H+ + L-Histidinal in the cytosol. L-Histidinol:NAD+ oxidoreductase (EC 1.1.1.23), encoded by TBepi3475_CDS_1771.
- H2O + NAD + L-Histidinal -> NADH + 2 H+ + L-Histidine in the cytosol. L-Histidinal:NAD+ oxidoreductase (EC 1.1.1.23), encoded by TBepi3475_CDS_1771.
- H2O + NAD + Imidazole acetaldehyde -> NADH + 2 H+ + 4-Imidazoleacetate in the cytosol. Imidazole acetaldehyde:NAD+ oxidoreductase (EC 1.2.1.3), encoded by TBepi3475_CDS_1053.
- 2-Oxoglutarate + L-histidinol-phosphate <-> L-Glutamate + imidazole acetol-phosphate in the cytosol. 5-Amino-2-oxopentanoate:2-oxoglutarate aminotransferase (EC 2.6.1.9), encoded by TBepi3475_CDS_1770 and unknown gene.
- ATP + PRPP -> PPi + Phosphoribosyl-ATP in the cytosol. 1-(5-Phospho-D-ribosyl)-ATP:pyrophosphate phosphoribosyl-transferase (EC 2.4.2.17), encoded by TBepi3475_CDS_1386.
- H2O + Phosphoribosyl-ATP -> PPi + Phosphoribosyl-AMP in the cytosol. Phosphoribosyl-ATP pyrophosphohydrolase (EC 3.6.1.31), encoded by TBepi3475_CDS_1385 and TBepi3475_CDS_1764.
- H2O + Phosphoribosyl-AMP <-> phosphoribosylformiminoaicar-phosphate in the cytosol. 1-(5-phospho-D-ribosyl)-AMP 1,6-hydrolase (EC 3.5.4.19), encoded by TBepi3475_CDS_1385 and TBepi3475_CDS_1764.
- phosphoribosylformiminoaicar-phosphate <-> phosphoribulosylformimino-AICAR-phosphate in the cytosol. N-(5'-Phospho-D-ribosylformimino)-5-amino-1- (EC 5.3.1.16), encoded by TBepi3475_CDS_1766.
- L-Glutamine + phosphoribulosylformimino-AICAR-phosphate -> L-Glutamate + H+ + D-erythro-imidazol-glycerol-phosphate + AICAR in the cytosol. Imidazole-glycerol-3-phosphate synthase (EC 2.4.2.-, 4.1.3.-, 4.3.2.10), encoded by TBepi3475_CDS_1765 and TBepi3475_CDS_1767.
- D-erythro-imidazol-glycerol-phosphate -> H2O + imidazole acetol-phosphate in the cytosol. D-erythro-1-(Imidazol-4-yl)glycerol 3-phosphate hydro-lyase (EC 4.2.1.19), encoded by TBepi3475_CDS_1768 or TBepi3475_CDS_1769.

Subsystem: Histidine metabolism